One subsystem of Lactobacillus parabuchneri strain FAM21823 (Tjmoutinho/Lactobacillus), a genome-scale metabolic model of Lentilactobacillus parabuchneri: 38 reactions and 36 genes.
The model file names no subsystems; reactions are grouped by the subsystem or pathway that their identifiers have in BiGG, VMH, KEGG or MetaCyc, so a group may be only a fragment of its pathway.

reaction | equation | compartment | EC | gene rule | PMID
ATP:CMP phosphotransferase | ATP + CMP + H+ ⇌ ADP + CDP | cytosol | 2.7.4.14, 2.7.4.25 | 152331_._17_._peg_._2384 | -
2'-Deoxycytidine diphosphate:oxidized-thioredoxin 2'-oxidoreductase | CDP + trdrd → H2O + dCDP + trdox | cytosol | 1.17.4.1 | 152331_._17_._peg_._1253 and 152331_._17_._peg_._1976 and 152331_._17_._peg_._1977 | -
ATP:dCMP phosphotransferase | ATP + H+ + dCMP ⇌ ADP + dCDP | cytosol | 2.7.4.14, 2.7.4.25 | 152331_._17_._peg_._2384 | -
NADPH:oxidized-thioredoxin oxidoreductase | NADPH + H+ + trdox ⇌ NADP + trdrd | cytosol | 1.6.4.5, 1.8.1.9 | 152331_._17_._peg_._2025 or 152331_._17_._peg_._500 | -
2'-Deoxyuridine 5'-diphosphate:oxidized-thioredoxin 2'-oxidoreductase | UDP + trdrd → H2O + dUDP + trdox | cytosol | 1.17.4.1 | 152331_._17_._peg_._1253 and 152331_._17_._peg_._1976 and 152331_._17_._peg_._1977 | -
ATP:dUMP phosphotransferase | ATP + H+ + dUMP ⇌ ADP + dUDP | cytosol | 2.7.4.4, 2.7.4.9 | 152331_._17_._peg_._2281 | -
2'-Deoxyuridine 5'-triphosphate:oxydized-thioredoxin 2'-oxidoreductase | CTP + trdrd → H2O + dCTP + trdox | cytosol | 1.17.4.2 | - | -
dCMP aminohydrolase | H2O + H+ + dCMP → NH3 + dUMP | cytosol | 3.5.4.12 | 152331_._17_._peg_._215 | -
ATP:deoxyuridine 5'-phosphotransferase | ATP + Deoxyuridine ⇌ ADP + H+ + dUMP | cytosol | 2.7.1.21 | 152331_._17_._peg_._103 | -
5,10-Methylenetetrahydrofolate:dUMP C-methyltransferase | 5-10-Methylenetetrahydrofolate + dUMP → dTMP + Dihydrofolate | cytosol | 2.1.1.45 | 152331_._17_._peg_._2376 | -
ATP:thymidine 5'-phosphotransferase | ATP + Thymidine ⇌ ADP + H+ + dTMP | cytosol | 2.7.1.21 | 152331_._17_._peg_._103 | -
ATP:dTMP phosphotransferase | ATP + H+ + dTMP ⇌ ADP + dTDP | cytosol | 2.7.4.12, 2.7.4.13, 2.7.4.9 | 152331_._17_._peg_._1985 | -
(S)-Dihydroorotate amidohydrolase | H2O + S-Dihydroorotate ⇌ H+ + N-Carbamoyl-L-aspartate | cytosol | 3.5.2.3 | 152331_._17_._peg_._732 | -
ITP:cytidine 5'-phosphotransferase | ITP + Cytidine ⇌ CMP + H+ + IDP | cytosol | 2.7.1.48 | 152331_._17_._peg_._2384 | -
ITP:uridine 5'-phosphotransferase | ITP + Uridine ⇌ H+ + IDP + UMP | cytosol | 2.7.1.48 | 152331_._17_._peg_._2242 | -
GTP:uridine 5'-phosphotransferase | GTP + Uridine ⇌ GDP + H+ + UMP | cytosol | 2.7.1.48 | 152331_._17_._peg_._2242 | -
ATP:UMP phosphotransferase | ATP + H+ + UMP ⇌ ADP + UDP | cytosol | 2.7.4.14, 2.7.4.22, 2.7.4.4 | 152331_._17_._peg_._1718 or 152331_._17_._peg_._2281 | -
ATP:uridine 5'-phosphotransferase | ATP + Uridine ⇌ ADP + H+ + UMP | cytosol | 2.7.1.48 | 152331_._17_._peg_._2242 | -
GTP:cytidine 5'-phosphotransferase | GTP + Cytidine ⇌ GDP + CMP + H+ | cytosol | 2.7.1.-, 2.7.1.48 | 152331_._17_._peg_._2242 | -
UTP:L-glutamine amido-ligase (ADP-forming) | H2O + ATP + L-Glutamine + UTP → ADP + Phosphate + L-Glutamate + CTP + 2 H+ | cytosol | 6.3.4.2 | 152331_._17_._peg_._1842 or 152331_._17_._peg_._203 | -
UTP:ammonia ligase(ADP-forming) | ATP + NH3 + UTP ⇌ ADP + Phosphate + CTP + 2 H+ | cytosol | 6.3.4.2 | 152331_._17_._peg_._1842 or 152331_._17_._peg_._203 | -
5-Methylcytosine aminohydrolase | H2O + H+ + 5-Methylcytosine → NH3 + Thymine | cytosol | 3.5.4.1 | 152331_._17_._peg_._1383 | -
hydrogen-carbonate:L-glutamine amido-ligase (ADP-forming, carbamate-phosphorylating) | H2O + 2 ATP + L-Glutamine + H2CO3 → 2 ADP + Phosphate + L-Glutamate + 2 H+ + Carbamoylphosphate | cytosol | 6.3.5.5 | (152331_._17_._peg_._2335 or 152331_._17_._peg_._735) and (152331_._17_._peg_._2336 or 152331_._17_._peg_._734) | -
Carbamoyl-phosphate:L-aspartate carbamoyltransferase | L-Aspartate + Carbamoylphosphate → Phosphate + H+ + N-Carbamoyl-L-aspartate | cytosol | 2.1.3.2 | 152331_._17_._peg_._733 | -
ATP:cytidine 5'-phosphotransferase | ATP + Cytidine ⇌ ADP + CMP + H+ | cytosol | 2.7.1.-, 2.7.1.213, 2.7.1.48 | 152331_._17_._peg_._2242 | -
UTP:cytidine 5'-phosphotransferase | UTP + Cytidine ⇌ UDP + CMP + H+ | cytosol | 2.7.1.48 | 152331_._17_._peg_._2242 | -
Deoxycytidine aminohydrolase | H2O + H+ + Deoxycytidine → NH3 + Deoxyuridine | cytosol | 3.5.4.14, 3.5.4.5 | 152331_._17_._peg_._2272 | -
deoxyuridine:orthophosphate 2-deoxy-D-ribosyltransferase | Phosphate + Deoxyuridine ⇌ Uracil + deoxyribose-1-phosphate | cytosol | 2.4.2.1, 2.4.2.23, 2.4.2.3 | 152331_._17_._peg_._1749 or 152331_._17_._peg_._1751 | -
uracil hydro-lyase (adding D-ribose 5-phosphate;pseudouridine-5'-phosphate-forming) | Uracil + ribose-5-phosphate → H2O + Pseudouridine 5'-phosphate | cytosol | 3.2.-.-, 4.2.1.70 | (152331_._17_._peg_._1275 or 152331_._17_._peg_._2338) and 152331_._17_._peg_._2390 | -
UMP:diphosphate phospho-alpha-D-ribosyltransferase | Uracil + PRPP → PPi + H+ + UMP | cytosol | 2.4.2.9 | 152331_._17_._peg_._2337 and 152331_._17_._peg_._98 | -
Uridine:phosphate alpha-D-ribosyltransferase | Phosphate + Uridine ⇌ Uracil + Ribose 1-phosphate | cytosol | 2.4.2.2, 2.4.2.3 | 152331_._17_._peg_._1751 | -
Cytidine:orthophosphate alpha-D-ribosyltransferase | Phosphate + Cytidine ⇌ Cytosine + Ribose 1-phosphate | cytosol | 2.4.2.2 | 152331_._17_._peg_._1751 | -
Cytosine aminohydrolase | H2O + H+ + Cytosine → NH3 + Uracil | cytosol | 3.5.4.1 | 152331_._17_._peg_._1383 | -
(S)-dihydroorotate:fumarate oxidoreductase | O2 + S-Dihydroorotate → H2O2 + Orotate | cytosol | 1.3.3.1, 1.3.98.1 | 152331_._17_._peg_._600 | -
Orotidine-5'-phosphate:diphosphate phospho-alpha-D-ribosyl-transferase | PRPP + Orotate → PPi + H+ + Orotidylic acid | cytosol | 2.4.2.10 | 152331_._17_._peg_._601 or 152331_._17_._peg_._611 | -
orotidine-5'-phosphate carboxy-lyase (UMP-forming) | H+ + Orotidylic acid → CO2 + UMP | cytosol | 4.1.1.23 | 152331_._17_._peg_._602 | -
Cytidine aminohydrolase | H2O + H+ + Cytidine → NH3 + Uridine | cytosol | 3.5.4.5 | 152331_._17_._peg_._2272 | -
dUTP nucleotidohydrolase | H2O + dUTP → PPi + 2 H+ + dUMP | cytosol | 3.6.1.19, 3.6.1.23 | 152331_._17_._peg_._1954 or 152331_._17_._peg_._1100 | -

Subsystem: Pyrimidine metabolism